Novobiocin biosynthesis in Aggregatibacter actinomycetemcomitans D7S-1
Subsystem of Path2Models BMID000000142110, a genome-scale metabolic model of Aggregatibacter actinomycetemcomitans D7S-1. It holds 2 reactions and 3 genes.
The model assigns no subsystems; reactions are grouped by the KEGG pathway of their KEGG reaction, so a group may be only a fragment of its pathway. Arrows are two-way because the pipeline did not curate directions.

reaction | equation | compartment | EC | gene rule | PMID
L-tyrosine:2-oxoglutarate aminotransferase | 2-oxoglutarate + L-tyrosine zwitterion ⇌ 3-(4-hydroxyphenyl)pyruvate + L-glutamate | intracellular | 2.6.1.1, 2.6.1.5, 2.6.1.57, 2.6.1.9 | D7S_00501 or D7S_00527 | -
Prephenate:NAD+ oxidoreductase(decarboxylating) | prephenate + NAD(+) ⇌ NADH(2-) + CO(2) + 3-(4-hydroxyphenyl)pyruvate | intracellular | 1.3.1.12, 1.3.1.43, 1.3.1.52 | D7S_00306 | -

Genes: D7S_00501, D7S_00527, D7S_00306